Fluorobenzoate degradation - Stutzerimonas stutzeri RCH2
KEGG pathway psh00364
Organism: Stutzerimonas stutzeri RCH2 (Prokaryotes > Bacteria > other Gammaproteobacteria > Stutzerimonas)
Genes are placed on KEGG's reference pathway by orthology. The organism may not use every step.
Class: Metabolism > Xenobiotics biodegradation and metabolism

[Reactions]
2-Fluorobenzoate => 2-Fluorocyclohexadiene-cis,cis-1,2-diol-1-carboxylate. 2-Fluorobenzoate + NADH + H+ + Oxygen <=> 2-Fluorocyclohexadiene-cis,cis-1,2-diol-1-carboxylate + NAD+ (R08100, EC 1.14.12.10). Catalysed by benzoate/toluate 1,2-dioxygenase subunit alpha: Psest_2699; benzoate/toluate 1,2-dioxygenase subunit beta: Psest_2698; benzoate/toluate 1,2-dioxygenase reductase component: Psest_2697.
2-Fluorobenzoate => 6-Fluorocyclohexadiene-cis,cis-1,2-diol-1-carboxylate. 2-Fluorobenzoate + NADH + H+ + Oxygen <=> 6-Fluorocyclohexadiene-cis,cis-1,2-diol-1-carboxylate + NAD+ (R08101, EC 1.14.12.10). Catalysed by benzoate/toluate 1,2-dioxygenase subunit alpha: Psest_2699; benzoate/toluate 1,2-dioxygenase subunit beta: Psest_2698; benzoate/toluate 1,2-dioxygenase reductase component: Psest_2697.
3-Fluorocatechol => 2-Fluoro-cis,cis-muconate. 3-Fluorocatechol + Oxygen <=> 2-Fluoro-cis,cis-muconate (R08114, EC 1.13.11.1). Catalysed by catechol 1,2-dioxygenase: Psest_2692.
4-Fluorocatechol => 3-Fluoro-cis,cis-muconate. 4-Fluorocatechol + Oxygen <=> 3-Fluoro-cis,cis-muconate (R08115, EC 1.13.11.1). Catalysed by catechol 1,2-dioxygenase: Psest_2692.
3-Fluoro-cis,cis-muconate <=> 4-Fluoromuconolactone (R08116, EC 5.5.1.1). Catalysed by muconate cycloisomerase: Psest_2694.
3-Fluorobenzoate => 3-Fluorocyclohexadiene-cis,cis-1,2-diol-1-carboxylate. 3-Fluorobenzoate + NADH + Oxygen + H+ <=> 3-Fluorocyclohexadiene-cis,cis-1,2-diol-1-carboxylate + NAD+ (R08108, EC 1.14.12.10). Catalysed by benzoate/toluate 1,2-dioxygenase subunit alpha: Psest_2699; benzoate/toluate 1,2-dioxygenase subunit beta: Psest_2698; benzoate/toluate 1,2-dioxygenase reductase component: Psest_2697.
3-Fluorocyclohexadiene-cis,cis-1,2-diol-1-carboxylate => 3-Fluorocatechol. 3-Fluorocyclohexadiene-cis,cis-1,2-diol-1-carboxylate + NAD+ <=> 3-Fluorocatechol + NADH + CO2 + H+ (R08111, EC 1.3.1.25). Catalysed by dihydroxycyclohexadiene carboxylate dehydrogenase: Psest_2696.
3-Fluorobenzoate => 5-Fluorocyclohexadiene-cis,cis-1,2-diol-1-carboxylate. 3-Fluorobenzoate + NADH + H+ + Oxygen <=> 5-Fluorocyclohexadiene-cis,cis-1,2-diol-1-carboxylate + NAD+ (R08109, EC 1.14.12.10). Catalysed by benzoate/toluate 1,2-dioxygenase subunit alpha: Psest_2699; benzoate/toluate 1,2-dioxygenase subunit beta: Psest_2698; benzoate/toluate 1,2-dioxygenase reductase component: Psest_2697.
5-Fluorocyclohexadiene-cis,cis-1,2-diol-1-carboxylate => 4-Fluorocatechol. 5-Fluorocyclohexadiene-cis,cis-1,2-diol-1-carboxylate + NAD+ <=> 4-Fluorocatechol + NADH + CO2 + H+ (R08112, EC 1.3.1.25). Catalysed by dihydroxycyclohexadiene carboxylate dehydrogenase: Psest_2696.
4-Fluorobenzoate => 4-Fluorocyclohexadiene-cis,cis-1,2-diol-1-carboxylate. 4-Fluorobenzoate + NADH + H+ + Oxygen <=> 4-Fluorocyclohexadiene-cis,cis-1,2-diol-1-carboxylate + NAD+ (R08110, EC 1.14.12.10). Catalysed by benzoate/toluate 1,2-dioxygenase subunit alpha: Psest_2699; benzoate/toluate 1,2-dioxygenase subunit beta: Psest_2698; benzoate/toluate 1,2-dioxygenase reductase component: Psest_2697.
4-Fluorocyclohexadiene-cis,cis-1,2-diol-1-carboxylate => 4-Fluorocatechol. 4-Fluorocyclohexadiene-cis,cis-1,2-diol-1-carboxylate + NAD+ <=> 4-Fluorocatechol + NADH + CO2 + H+ (R08113, EC 1.3.1.25). Catalysed by dihydroxycyclohexadiene carboxylate dehydrogenase: Psest_2696.
